One subsystem of Phycisphaera-mikurensis (paromita98/RECONSTRUCTION-OF-GENOME-SCALE-METABOLIC-MODEL), a genome-scale metabolic model of Phycisphaera mikurensis: 11 reactions and 3 genes.

1. 5,6-Dihydrouracil:NADP+ oxidoreductase, EC 1.3.1.2
   NADP + Hydrouracil <-> H+ + NADPH + Uracil  (cytosol)

2. 5,6-Dihydrothymine:NADP+ oxidoreductase, EC 1.3.1.2
   NADP + Dihydrothymine <-> H+ + NADPH + Thymine  (cytosol)

3. 5,6-Dihydrouracil amidohydrolase, EC 3.5.2.2
   H2O + Hydrouracil -> H+ + 3-Ureidopropanoate  (cytosol)
   Genes: NC_017080_1_1302978_1301665

4. N-Carbamoyl-beta-alanine amidohydrolase, EC 3.5.1.6
   2 H+ + H2O + 3-Ureidopropanoate -> CO2 + NH3 + beta-Alanine  (cytosol)
   Genes: NC_017080_1_169473_168559 or NC_017080_1_2999761_3000630

5. 5,6-Dihydrothymine amidohydrolase, EC 3.5.2.2
   H2O + Dihydrothymine <-> H+ + 3-Ureidoisobutyrate  (cytosol)
   Genes: NC_017080_1_1302978_1301665

6. 3-Ureidoisobutyrate amidohydrolase, EC 3.5.1.6
   2 H+ + H2O + 3-Ureidoisobutyrate -> CO2 + NH3 + 3-Aminoisobutanoate  (cytosol)
   Genes: NC_017080_1_169473_168559 or NC_017080_1_2999761_3000630

7. 3-Ureidoisobutyrate amidohydrolase, EC 3.5.1.6
   2 H+ + H2O + 3-Ureidoisobutyrate -> CO2 + NH3 + D-3-Amino-isobutanoate  (cytosol)
   Genes: NC_017080_1_169473_168559 or NC_017080_1_2999761_3000630

8. 3-Ureidoisobutyrate amidohydrolase, EC 3.5.1.6
   2 H+ + H2O + 3-Ureidoisobutyrate -> CO2 + NH3 + L-3-Amino-isobutyrate  (cytosol)
   Genes: NC_017080_1_169473_168559 or NC_017080_1_2999761_3000630

9. 5,6-dihydro-5-fluorouracil:NADP+ 5-oxidoreductase, EC 1.3.1.2
   H+ + NADPH + 5-FU <-> NADP + 5-Fluorodihydrouracil  (cytosol)

10. 5,6-dihydro-5-fluorouracil amidohydrolase, EC 3.5.2.2
   H2O + 5-Fluorodihydrouracil <-> H+ + 2-Fluoro-3-ureidopropionic acid  (cytosol)
   Genes: NC_017080_1_1302978_1301665

11. alpha-fluoro-beta-ureidopropionic acid amidohydrolase, EC 3.5.1.6
   2 H+ + H2O + 2-Fluoro-3-ureidopropionic acid -> CO2 + NH3 + alpha-Fluoro-beta-alanine  (cytosol)
   Genes: NC_017080_1_169473_168559 or NC_017080_1_2999761_3000630

Subsystem: uracil degradation I (reductive)